Glycine, serine and threonine metabolism in Lactobacillus acidophilus
Subsystem of Lactobacillus acidophilus strain WG-LB-IV (Tjmoutinho/Lactobacillus), a genome-scale metabolic model of Lactobacillus acidophilus. It holds 16 reactions and 18 genes.
The model file names no subsystems; reactions are grouped by the subsystem or pathway that their identifiers have in BiGG, VMH, KEGG or MetaCyc, so a group may be only a fragment of its pathway.

- ATP + L-Aspartate <-> ADP + 4-Phospho-L-aspartate in the cytosol. ATP:L-aspartate 4-phosphotransferase (EC 2.7.2.4), encoded by 1579__SBML_DOT&SBML_DOT__peg_._1211 or 1579__SBML_DOT&SBML_DOT__peg_._466.
- NADPH + H+ + 4-Phospho-L-aspartate -> NADP + Phosphate + L-Aspartate4-semialdehyde in the cytosol. L-Aspartate-4-semialdehyde:NADP+ oxidoreductase (phosphorylating) (EC 1.2.1.11), encoded by 1579__SBML_DOT&SBML_DOT__peg_._473 or 1579__SBML_DOT&SBML_DOT__peg_._473.
- NAD + L-Homoserine <-> NADH + H+ + L-Aspartate4-semialdehyde in the cytosol. L-Homoserine:NAD+ oxidoreductase (EC 1.1.1.3), encoded by 1579__SBML_DOT&SBML_DOT__peg_._1213 or 1579__SBML_DOT&SBML_DOT__peg_._1213.
- NADP + L-Homoserine <-> NADPH + H+ + L-Aspartate4-semialdehyde in the cytosol. L-Homoserine:NADP+ oxidoreductase (EC 1.1.1.3), encoded by 1579__SBML_DOT&SBML_DOT__peg_._1213 or 1579__SBML_DOT&SBML_DOT__peg_._1213.
- ATP + Glycerate <-> ADP + H+ + 3-Phosphoglycerate in the cytosol. ATP:(R)-glycerate 3-phosphotransferase (EC 2.7.1.31), encoded by 1579__SBML_DOT&SBML_DOT__peg_._338 or 1579__SBML_DOT&SBML_DOT__peg_._615.
- NADP + Glycerate <-> NADPH + H+ + Hydroxypyruvate in the cytosol. D-Glycerate:NADP+ 2-oxidoreductase (EC 1.1.1.79, 1.1.1.81), encoded by 1579__SBML_DOT&SBML_DOT__peg_._553 or 1579__SBML_DOT&SBML_DOT__peg_._553.
- NAD + Glycerate <-> NADH + H+ + Hydroxypyruvate in the cytosol. D-Glycerate:NAD+ 2-oxidoreductase (EC 1.1.1.26, 1.1.1.29, 1.1.1.81), encoded by 1579__SBML_DOT&SBML_DOT__peg_._553 or 1579__SBML_DOT&SBML_DOT__peg_._553 or 1579__SBML_DOT&SBML_DOT__peg_._553.
- ATP + L-Homoserine <-> ADP + H+ + O-Phospho-L-homoserine in the cytosol. ATP:L-homoserine O-phosphotransferase (EC 2.7.1.39), encoded by 1579__SBML_DOT&SBML_DOT__peg_._1214.
- H2O + O-Phospho-L-homoserine -> Phosphate + L-Threonine in the cytosol. O-phospho-L-homoserine phosphate-lyase (adding water;L-threonine-forming) (EC 4.2.3.1, 4.2.99.2), encoded by 1579__SBML_DOT&SBML_DOT__peg_._1212.
- NADP + Choline <-> NADPH + H+ + Betaine aldehyde in the cytosol. rxn12191 (EC 1.1.1.-, 1.1.1.1), encoded by 1579__SBML_DOT&SBML_DOT__peg_._132 or 1579__SBML_DOT&SBML_DOT__peg_._1703.
- NAD + Choline <-> NADH + H+ + Betaine aldehyde in the cytosol. choline dehydrogenase (EC 1.1.1.1), encoded by 1579__SBML_DOT&SBML_DOT__peg_._132 or 1579__SBML_DOT&SBML_DOT__peg_._1703.
- H2O + Cystathionine -> NH3 + L-Cysteine + 2-Oxobutyrate in the cytosol. L-cystathionine cysteine-lyase (deaminating; 2-oxobutanoate-forming) (EC 4.4.1.1), encoded by 1579__SBML_DOT&SBML_DOT__peg_._1727 or 1579__SBML_DOT&SBML_DOT__peg_._1728.
- L-Serine + H+ + H2S <-> H2O + L-Cysteine in the cytosol. L-serine hydro-lyase (adding hydrogen sulfide, L-cysteine-forming) (EC 4.2.1.22), encoded by 1579__SBML_DOT&SBML_DOT__peg_._1729.
- L-Serine -> NH3 + Pyruvate in the cytosol. L-serine ammonia-lyase (EC 4.2.1.13, 4.3.1.17, 4.3.1.19), encoded by 1579__SBML_DOT&SBML_DOT__peg_._950 and 1579__SBML_DOT&SBML_DOT__peg_._951.
- H2O + Glycine + 5-10-Methylenetetrahydrofolate <-> L-Serine + Tetrahydrofolate in the cytosol. 5,10-Methylenetetrahydrofolate:glycine hydroxymethyltransferase (EC 2.1.2.1), encoded by 1579__SBML_DOT&SBML_DOT__peg_._31.
- Tetrahydrofolate + S-Aminomethyldihydrolipoylprotein -> NH3 + 5-10-Methylenetetrahydrofolate + Dihydrolipolprotein in the cytosol. S-aminomethyldihydrolipoylprotein:(6S)-tetrahydrofolate aminomethyltransferase (ammonia-forming) (EC 2.1.2.10), encoded by 1579__SBML_DOT&SBML_DOT__peg_._1418.